Path2Models BMID000000140913: Cyanoamino acid metabolism
Organism: Francisella tularensis subsp. tularensis TIGB03
5 reactions and 7 genes.
The model assigns no subsystems; reactions are grouped by the KEGG pathway of their KEGG reaction, so a group may be only a fragment of its pathway. Arrows are two-way because the pipeline did not curate directions.

1. 5,10-Methylenetetrahydrofolate:glycine hydroxymethyltransferase (MNXR2619_i), EC 2.1.2.1
   (6R)-5,10-methylenetetrahydrofolate + H2O + glycine ⇌ L-serine + (6S)-5,6,7,8-tetrahydrofolate  (intracellular)
   Genes: FTU_1272 or FTU_0461

2. (5-Glutamyl)-peptide:amino-acid 5-glutamyltransferase (MNXR41383_i), EC 2.3.2.2
   H2O + gamma-Glutamyl-beta-cyanoalanine ⇌ H(+) + 3-cyano-L-alaninate + L-glutamate  (intracellular)
   Genes: FTU_1213

3. gamma-Glutamyl-beta-aminopropiononitrile amidohydrolase (MNXR59575_i), EC 2.3.2.2
   H2O + gamma-glutamyl-beta-aminopropiononitrile ⇌ β-aminopropionitrile + L-glutamate  (intracellular)
   Genes: FTU_1213

4. L-Asparagine amidohydrolase (MNXR842_i), EC 3.5.1.1, 3.5.1.38, 3.5.5.4
   NH4(+) + L-aspartate(1-) ⇌ L-asparagine zwitterion + H2O  (intracellular)
   Genes: FTU_0515 or FTU_0635 or FTU_0843 or FTU_1474

5. L-aspartate:ammonia ligase (AMP-forming) (MNXR844_i), EC 6.3.1.1, 6.3.5.4
   H(+) + diphosphate(3-) + AMP + L-asparagine zwitterion ⇌ NH4(+) + ATP + L-aspartate(1-)  (intracellular)
   Genes: FTU_0515 or FTU_0635 or FTU_0843 or FTU_1474